A KEGG organism pathway
Organism: Nostoc sp. UHCC 0926 (Prokaryotes > Bacteria > Cyanobacteriota > Nostoc)
The steps and any description are KEGG's general ones. This genome's genes are matched to them by orthology.
Only part of this genome's gene assignments is listed here.

Reaction sequence 1 (genes listed for only part of it)
Step 1: L-Glutamate => L-Glutamyl 5-phosphate. ATP + L-Glutamate <=> ADP + L-Glutamyl 5-phosphate (R00239, EC 2.7.2.11). Catalysed by glutamate 5-kinase: proB (PQG02_09875).
Step 2: L-Glutamyl 5-phosphate => L-Glutamate 5-semialdehyde. Reaction R03313.
Step 3: L-Glutamate 5-semialdehyde <=> (S)-1-Pyrroline-5-carboxylate. L-Glutamate 5-semialdehyde <=> (S)-1-Pyrroline-5-carboxylate + H2O (R03314). Non-enzymatic.
Step 4: (S)-1-Pyrroline-5-carboxylate <=> L-Proline. L-Proline + NADP+ <=> (S)-1-Pyrroline-5-carboxylate + NADPH + H+ (R01251, EC 1.5.1.2). Catalysed by pyrroline-5-carboxylate reductase: proC (PQG02_24760).

Reaction sequence 2
Step 1: L-Proline => (S)-1-Pyrroline-5-carboxylate. L-Proline + Quinone <=> (S)-1-Pyrroline-5-carboxylate + Hydroquinone (R01253, EC 1.5.5.2). Catalysed by RHH-type transcriptional regulator, proline utilization regulon repressor / proline dehydrogenase / delta 1-pyrroline-5-carboxylate dehydrogenase: pruA (PQG02_21820).
Step 2: (S)-1-Pyrroline-5-carboxylate <=> L-Glutamate 5-semialdehyde. L-Glutamate 5-semialdehyde <=> (S)-1-Pyrroline-5-carboxylate + H2O (R03314). Non-enzymatic.
Step 3: L-Glutamate 5-semialdehyde => L-Glutamate. L-Glutamate 5-semialdehyde + NADP+ + H2O <=> L-Glutamate + NADPH + H+ (R13148, EC 1.2.1.88). Catalysed by RHH-type transcriptional regulator, proline utilization regulon repressor / proline dehydrogenase / delta 1-pyrroline-5-carboxylate dehydrogenase: pruA.

Reaction sequence 3 (genes listed for only part of it)
Step 1: L-Arginine => Agmatine. L-Arginine <=> Agmatine + CO2 (R00566, EC 4.1.1.19). Catalysed by arginine decarboxylase: speA (PQG02_12350).
Step 2: Agmatine => Putrescine. Agmatine + H2O <=> Putrescine + Urea (R01157, EC 3.5.3.11). Catalysed by agmatinase: speB (PQG02_04835).
Step 3: New starting compound: S-Adenosyl-L-methionine => S-Adenosylmethioninamine. Reaction R00178.
Step 4: S-Adenosylmethioninamine + Putrescine => Spermidine. Reaction R01920.

Further reactions
(S)-1-Pyrroline-5-carboxylate <=> L-Proline. L-Proline + NAD+ <=> (S)-1-Pyrroline-5-carboxylate + NADH + H+ (R01248, EC 1.5.1.2). Catalysed by pyrroline-5-carboxylate reductase: proC.
Creatinine <=> Creatine. Creatinine + H2O <=> Creatine (R01884, EC 3.5.2.10). Catalysed by creatinine amidohydrolase: PQG02_27115.
L-Glutamate 5-semialdehyde => L-Glutamate. L-Glutamate 5-semialdehyde + NAD+ + H2O <=> L-Glutamate + NADH + H+ (R00245, EC 1.2.1.88). Catalysed by RHH-type transcriptional regulator, proline utilization regulon repressor / proline dehydrogenase / delta 1-pyrroline-5-carboxylate dehydrogenase: pruA.
(S)-1-Pyrroline-5-carboxylate => L-Glutamate. (S)-1-Pyrroline-5-carboxylate + NAD+ + 2 H2O <=> L-Glutamate + NADH + H+ (R00707, EC 1.2.1.88). Catalysed by RHH-type transcriptional regulator, proline utilization regulon repressor / proline dehydrogenase / delta 1-pyrroline-5-carboxylate dehydrogenase: pruA.
L-1-Pyrroline-3-hydroxy-5-carboxylate => Hydroxyproline. Hydroxyproline + NAD+ <=> L-1-Pyrroline-3-hydroxy-5-carboxylate + NADH + H+ (R03291, EC 1.5.1.2). Catalysed by pyrroline-5-carboxylate reductase: proC.
L-1-Pyrroline-3-hydroxy-5-carboxylate => Hydroxyproline. Hydroxyproline + NADP+ <=> L-1-Pyrroline-3-hydroxy-5-carboxylate + NADPH + H+ (R03293, EC 1.5.1.2). Catalysed by pyrroline-5-carboxylate reductase: proC.
L-4-Hydroxyglutamate semialdehyde => L-erythro-4-Hydroxyglutamate. L-erythro-4-Hydroxyglutamate + NADH + H+ <=> L-4-Hydroxyglutamate semialdehyde + NAD+ + H2O (R05051, EC 1.2.1.88). Catalysed by RHH-type transcriptional regulator, proline utilization regulon repressor / proline dehydrogenase / delta 1-pyrroline-5-carboxylate dehydrogenase: pruA.
L-1-Pyrroline-3-hydroxy-5-carboxylate => L-erythro-4-Hydroxyglutamate. L-1-Pyrroline-3-hydroxy-5-carboxylate + NAD+ + 2 H2O <=> L-erythro-4-Hydroxyglutamate + NADH + H+ (R04444, EC 1.2.1.88). Catalysed by RHH-type transcriptional regulator, proline utilization regulon repressor / proline dehydrogenase / delta 1-pyrroline-5-carboxylate dehydrogenase: pruA.
L-1-Pyrroline-3-hydroxy-5-carboxylate => L-erythro-4-Hydroxyglutamate. L-1-Pyrroline-3-hydroxy-5-carboxylate + NADP+ + 2 H2O <=> L-erythro-4-Hydroxyglutamate + NADPH + H+ (R04445, EC 1.2.1.88). Catalysed by RHH-type transcriptional regulator, proline utilization regulon repressor / proline dehydrogenase / delta 1-pyrroline-5-carboxylate dehydrogenase: pruA.
Peptide => L-Proline. Peptide + H2O <=> L-Proline + Peptide (R00135, EC 3.4.11.5). Catalysed by proline iminopeptidase: pip (PQG02_04595).

This pathway is Arginine and proline metabolism - Nostoc sp. UHCC 0926.
KEGG pathway nosq00330
Class: Metabolism > Amino acid metabolism

Modules complete in this genome
Proline biosynthesis, glutamate => proline (M00015)
Proline degradation, proline => glutamate (M00970)
